One subsystem of Streptomyces albus (jmcamza/biotech-strains-gems), a genome-scale metabolic model of Streptomyces albus: 5 reactions and 4 genes.
The model file names no subsystems; reactions are grouped by the subsystem or pathway that their identifiers have in BiGG, VMH, KEGG or MetaCyc, so a group may be only a fragment of its pathway.

1. FMNH2 dependent monooxygenase
   Reduced FMN + O2 + Taurine → Aminoacetaldehyde + FMN + H+ + H2O + Sulfite  (cytosol)
   Genes: WP_040255262.1

2. Aminoacetaldehyde oxidation
   Aminoacetaldehyde + H2O + Nicotinamide adenine dinucleotide → Glycine + 2 H+ + Nicotinamide adenine dinucleotide - reduced  (cytosol)
   Genes: WP_040246473.1

3. MSHAMID
   H2O + Bimane conjugated mycothiol (mtb) → 1D-myo-inositol 2-deoxy-D-glucopyranoside + Acetyl-cystine-bimane  (cytosol)
   Genes: WP_040253127.1

4. Mycothiol synthase
   Acetyl-CoA + Cys-1D-myo-inositol 2-deoxy-D-glucopyranoside → Coenzyme A + Mycothiol (reduced)  (cytosol)
   Genes: WP_040251958.1

5. Metanesulfonate reductase  NADPH2, EC 1.8.2.2
   3 H2O + 3 Nicotinamide adenine dinucleotide phosphate + Methanethiol ⇌ 4 H+ + Methanesulfonate + 3 Nicotinamide adenine dinucleotide phosphate - reduced  (cytosol)

Genes: WP_040246473.1, WP_040255262.1, WP_040253127.1, WP_040251958.1

Subsystem: Sulfur metabolism